AGORA 1.03 Dialister invisus DSM 15470: Propanoate metabolism
Organism: Dialister invisus DSM 15470
9 reactions and 7 genes.

reaction | equation | compartment | EC | gene rule | PMID
2-Hydroxybutyrate:NAD+ Oxidoreductase | 2-Hydroxybutyrate + Nicotinamide adenine dinucleotide <=> 2-Oxobutanoate + proton + Nicotinamide adenine dinucleotide - reduced | cytosol | 1.1.1.27 | g.2571.peg.840 or g.2571.peg.953 | -
Acetoacetyl Coenzyme A:Acetate Coa-Transferase | acetoacetate + ATP + Coenzyme A => Acetoacetyl-CoA + AMP + Diphosphate | cytosol | 6.2.1.16 | unknown gene and g.2571.peg.947 | -
Methylmalonyl-CoA mutase | Succinyl-CoA <=> (R)-methylmalonyl-CoA(5-) | cytosol | - | g.2571.peg.1382 | -
methylmalonyl-CoA epimerase | (R)-methylmalonyl-CoA(5-) <=> (S)-methylmalonyl-CoA(5-) | cytosol | 5.1.99.1 | g.2571.peg.1302 | -
S 2 Methyl 3 oxopropanoyl CoA pyruvate carboxyltransferase | (S)-methylmalonyl-CoA(5-) + pyruvate <=> Oxaloacetate + Propanoyl-CoA | cytosol | - | g.2571.peg.319 | -
Malonyl CoA pyruvate carboxytransferase | Malonyl-CoA + pyruvate <=> Acetyl-CoA + Oxaloacetate | cytosol | - | g.2571.peg.319 | -
Phosphate acetyltransferase | hydrogenphosphate + Propanoyl-CoA => Coenzyme A + Propanoyl phosphate | cytosol | 2.3.1.222, 2.3.1.8 | - | -
Propionate kinase | ADP + Propanoyl phosphate <=> ATP + propionate | cytosol | 2.7.2.15 | - | -
3-Oxopropanoate:NADP+ oxidoreductase (decarboxylating, CoA-acetylating) | Coenzyme A + 3-oxopropanoate + Nicotinamide adenine dinucleotide phosphate <=> proton + Malonyl-CoA + Nicotinamide adenine dinucleotide phosphate - reduced | cytosol | - | g.2571.peg.1660 | -